ModelinRefCondition_dgdg181_9_c (bgoli/cbmpy-dev): Nucleotide Salvage Pathway
Organism: an organism or community that the file does not name
40 reactions.
The model file names no subsystems; reactions are grouped by the subsystem or pathway that their identifiers have in BiGG, VMH, KEGG or MetaCyc, so a group may be only a fragment of its pathway.

- ATP + H+ + Nicotinate D-ribonucleotide <-> Diphosphate + Deamino-NAD+ in the cytosol. nicotinate-nucleotide adenylyltransferase reversible (EC 2.7.7.1, 2.7.7.18), no gene assigned.
- H2O + AMP -> Phosphate + Adenosine in the cytosol. 5'-nucleotidase (AMP) (EC 3.1.3.5), no gene assigned.
- Phosphate + Adenosine <-> Adenine + alpha-D-Ribose 1-phosphate in the cytosol. purine-nucleoside phosphorylase (Adenosine) (EC 2.4.2.1), no gene assigned.
- Adenine + 5-Phospho-alpha-D-ribose 1-diphosphate -> Diphosphate + AMP in the cytosol. adenine phosphoribosyltransferase (EC 2.4.2.7, 2.4.2.8), no gene assigned.
- UDP + Reduced thioredoxin -> H2O + dUDP + Oxidized thioredoxin in the cytosol. ribonucleoside-diphosphate reductase (UDP) (EC 1.17.4.1), no gene assigned.
- ATP + dUDP <-> ADP + dUTP in the cytosol. nucleoside-diphosphate kinase (ATP_dUDP) (EC 2.7.4.6), no gene assigned.
- ATP + dUMP <-> ADP + dUDP in the cytosol. uridylate kinase (dUMP) (EC 2.7.4.13, 2.7.4.4, 2.7.4.9), no gene assigned.
- 5,10-Methylenetetrahydrofolate + dUMP -> 7,8-Dihydrofolate + dTMP in the cytosol. thymidylate synthase (EC 2.1.1.45), no gene assigned.
- ATP + dTMP <-> ADP + dTDP in the cytosol. dTMP kinase (EC 2.7.4.12, 2.7.4.13, 2.7.4.9), no gene assigned.
- ATP + dTDP <-> ADP + dTTP in the cytosol. nucleoside-diphosphate kinase (ATP_dTDP) (EC 2.7.4.6), no gene assigned.
- ATP + UDP <-> ADP + UTP in the cytosol. nucleoside-diphosphate kinase (ATP_UDP) (EC 2.7.4.6), no gene assigned.
- H2O + UTP -> H+ + Diphosphate + UMP in the cytosol. Nucleoside triphosphate pyrophosphorylase (utp) (EC 3.6.1.8, 3.6.1.9), no gene assigned.
- ATP + UMP <-> ADP + UDP in the cytosol. UMP kinase (EC 2.7.4.14, 2.7.4.22, 2.7.4.4), no gene assigned.
- ATP + GDP <-> ADP + GTP in the cytosol. nucleoside-diphosphate kinase (ATP_GDP) (EC 2.7.4.6), no gene assigned.
- H+ + GDP + Phosphoenolpyruvate -> GTP + Pyruvate in the cytosol. pyruvate kinase(3) (EC 2.7.1.40), no gene assigned.
- H+ + Phosphoenolpyruvate + UDP -> Pyruvate + UTP in the cytosol. pyruvate kinase(2) (EC 2.7.1.40), no gene assigned.
- GTP -> Diphosphate + 3',5'-Cyclic GMP in the cytosol. guanylate cyclase (EC 4.6.1.1, 4.6.1.2), no gene assigned.
- H2O + ADPribose -> 2 H+ + AMP + alpha-D-Ribose 5-phosphate in the cytosol. ADPribose diphosphatase (EC 3.6.1.13), no gene assigned.
- ATP + Thymidine -> ADP + H+ + dTMP in the cytosol. thymidine kinase (ATP_thymidine) (EC 2.7.1.145, 2.7.1.21), no gene assigned.
- ITP + H2O -> IMP + Diphosphate + H+ in the cytosol. Nucleoside triphosphate pyrophosphorylase (itp) (EC 3.6.1.-, 3.6.1.8, 3.6.1.9), no gene assigned.
- GDP + Reduced thioredoxin -> H2O + dGDP + Oxidized thioredoxin in the cytosol. ribonucleoside-diphosphate reductase (GDP) (EC 1.17.4.1), no gene assigned.
- ATP + dGDP <-> ADP + dGTP in the cytosol. nucleoside-diphosphate kinase (ATP_dGDP) (EC 2.7.4.6), no gene assigned.
- H2O + dGTP -> Inorganic triphosphate + Deoxyguanosine in the cytosol. Nucleoside triphosphate tripolyhydrolase (EC 3.1.5.1), no gene assigned.
- ADP + Reduced thioredoxin -> H2O + dADP + Oxidized thioredoxin in the cytosol. ribonucleoside-diphosphate reductase (ADP) (EC 1.17.4.1), no gene assigned.
- ATP + dADP <-> ADP + dATP in the cytosol. nucleoside-diphosphate kinase (ATP_dADP) (EC 2.7.4.6), no gene assigned.
- ATP + CMP <-> ADP + CDP in the cytosol. cytidylate kinase (CMP) (EC 2.7.4.14, 2.7.4.25), no gene assigned.
- ATP + CDP <-> ADP + CTP in the cytosol. nucleoside-diphosphate kinase (ATP_CDP) (EC 2.7.4.6), no gene assigned.
- H2O + CTP -> H+ + Diphosphate + CMP in the cytosol. Nucleoside triphosphate pyrophosphorylase (ctp) (EC 3.6.1.65, 3.6.1.8, 3.6.1.9), no gene assigned.
- H+ + CDP + Phosphoenolpyruvate -> Pyruvate + CTP in the cytosol. pyruvate kinase(4) (EC 2.7.1.40), no gene assigned.
- CDP + Reduced thioredoxin -> H2O + dCDP + Oxidized thioredoxin in the cytosol. ribonucleoside-diphosphate reductase (CDP) (EC 1.17.4.1), no gene assigned.
- ATP + dCDP <-> ADP + dCTP in the cytosol. nucleoside-diphosphate kinase (ATP_dCDP) (EC 2.7.4.6), no gene assigned.
- H+ + H2O + dCTP -> Ammonium + dUTP in the cytosol. dCTP deaminase (EC 3.5.4.13), no gene assigned.
- H2O + CMP -> Phosphate + Cytidine in the cytosol. 5'-nucleotidase (CMP) (EC 3.1.3.5, 3.1.3.91), no gene assigned.
- ATP + AMP <-> 2 ADP in the cytosol. adenylate kinase (EC 2.7.4.3), no gene assigned.
- H2O + GTP -> H+ + Diphosphate + GMP in the cytosol. Nucleoside triphosphate pyrophosphorylase (gtp) (EC 3.6.1.-, 3.6.1.8, 3.6.1.9), no gene assigned.
- ATP + GMP <-> ADP + GDP in the cytosol. guanylate kinase (GMP_ATP) (EC 2.7.4.8), no gene assigned.
- ATP -> Diphosphate + 3',5'-Cyclic AMP, Adenosine 3[-,5[-cyclic monophosphate, Cyclic adenylic acid in the cytosol. adenylate cyclase (EC 4.6.1.1), no gene assigned.
- H2O + AMP -> alpha-D-Ribose 5-phosphate + Adenine in the cytosol. AMP nucleosidase (EC 3.2.2.4), no gene assigned.
- H+ + H2O + Cytosine -> Ammonium + Uracil in the cytosol. Cytosine deaminase (EC 3.5.4.1), no gene assigned.
- 5-Phospho-alpha-D-ribose 1-diphosphate + Uracil -> Diphosphate + UMP in the cytosol. uracil phosphoribosyltransferase (EC 2.4.2.9), no gene assigned.